mitomodels (opencobra/cobratoolbox): Lysine metabolism
Organism: Homo sapiens
8 reactions and 8 genes.

1. L-2-aminoadipate shuttle (cytosol/mitochondria)
   L-2-aminoadipate(1-) [cytosol] + 2-Oxoglutarate [mitochondrion] → L-2-aminoadipate(1-) [mitochondrion] + 2-Oxoglutarate [cytosol]
   Genes: SLC25A21
   Evidence: PMID 11083877
   Note: SAB PMID 11083877

2. L-2-Aminoadipate:2-oxoglutarate aminotransferase Lysine biosynthesis / Lysine degradation EC:2.6.1.39
   2-Oxoglutarate + L-2-aminoadipate(1-) ⇌ 2-oxoadipate(2-) + L-glutamate(1-)  (mitochondrion)
   Genes: AADAT
   Evidence: PMID 8087205

3. 2-Oxoadipate:lipoamde 2-oxidoreductase(decarboxylating and acceptor-succinylating) (mitochondria), EC 2.3.1.61
   2-oxoadipate(2-) + Coenzyme A + Nicotinamide adenine dinucleotide → carbon dioxide + glutaryl-CoA(5-) + Nicotinamide adenine dinucleotide - reduced  (mitochondrion)
   Genes: (OGDH) and (DLD and PDHX) and (DLST) or (OGDH) and (DLD and PDHX) and (DLST)

4. N6-(L-1,3-Dicarboxypropyl)-L-lysine:NAD+ oxidoreductase; N6-(L-1,3-Dicarboxypropyl)-L-lysine:NAD+ oxidoreductase (L-glutamate-forming) Lysine degradation EC:1.5.1.9
   Water + Nicotinamide adenine dinucleotide + L-saccharopinate(1-) ⇌ proton + Nicotinamide adenine dinucleotide - reduced + L-glutamate(1-) + L-allysine  (mitochondrion)
   Genes: AASS
   Evidence: PMID 235294, 4774398

5. L-aminoadipate-semialdehyde dehydrogenase (NADH), mitochondrial, EC 1.2.1.31
   Water + Nicotinamide adenine dinucleotide + L-allysine → 2 proton + L-2-aminoadipate(1-) + Nicotinamide adenine dinucleotide - reduced  (mitochondrion)
   Evidence: PMID 15865210
   Note: MM. Found under reaction synonym name: 2-aminoadipic 6-semialdehyde dehydrogenase; Evidence was from mouse with identification of good human ortholog for U26 in the mouse that catalyzes this reaction.  There was NOT evidence here specific to mitochondria, though.  (Nathan Price)

6. glycine hydroxymethyltransferase, mitochondrial, EC 2.1.2.1
   proton + 3-Hydroxy-N6,N6,N6-trimethyl-L-lysine → Glycine + 4-trimethylammoniobutanal  (mitochondrion)
   Genes: SHMT2
   Evidence: PMID 627563
   Note: MM-according to Hulse et. al (1978)

7. saccharopine dehydrogenase (NADP, L-lysine forming), mitochondrial, EC 1.5.1.8
   proton + Nicotinamide adenine dinucleotide phosphate - reduced + 2-Oxoglutarate + L-lysinium(1+) → Water + Nicotinamide adenine dinucleotide phosphate + L-saccharopinate(1-)  (mitochondrion)
   Genes: AASS
   Evidence: PMID 10775527

8. saccharopine dehydrogenase (NAD, L-glutamate forming), mitochondrial, EC 1.5.1.10
   Water + Nicotinamide adenine dinucleotide phosphate + L-saccharopinate(1-) → proton + Nicotinamide adenine dinucleotide phosphate - reduced + L-glutamate(1-) + L-allysine  (mitochondrion)
   Genes: AASS
   Evidence: PMID 10775527

Genes: SLC25A21, OGDH, DLD, PDHX, DLST, SHMT2, AASS, AADAT